# Naphthalene degradation - Lysinibacillus sp. 2017
KEGG pathway lyz00626
Organism: Lysinibacillus sp. 2017 (Prokaryotes > Bacteria > Bacilli > Lysinibacillus)
Projected from a reference pathway through KEGG orthologs, so not all of it need apply to this organism.
Class: Metabolism > Xenobiotics biodegradation and metabolism

[Reactions]
* 1-Hydroxymethylnaphthalene => 1-Naphthaldehyde. 1-Hydroxymethylnaphthalene + NAD+ <=> 1-Naphthaldehyde + NADH + H+ (R06917, EC 1.1.1.1). Catalysed by S-(hydroxymethyl)glutathione dehydrogenase / alcohol dehydrogenase: DCE79_11540.
* (2-Naphthyl)methanol => 2-Naphthaldehyde. (2-Naphthyl)methanol + NAD+ <=> 2-Naphthaldehyde + NADH + H+ (R06927, EC 1.1.1.1). Catalysed by S-(hydroxymethyl)glutathione dehydrogenase / alcohol dehydrogenase: DCE79_11540.
